Organism: Saccharomyces cerevisiae
Category: Metabolite Pathway / Metabolic

Description:
The biosynthesis of cardiolipin (CL) begins in the endoplasmic reticulum. Glycerone phosphate interacts with an NADPH resulting in the release of NADP and glycerol 3-phosphate. Glycerol 3-phosphate reacts with glycerol-3-phosphate O-acyltransferase resulting in the release of 1-acyl-sn-glycerol 3-phosphate (lysophosphatidic acid or LysoPA). The resulting compound reacts with an acyl-CoA via lysophosphatidate acyltransferase, resulting in the release of a phosphatidic acid (PA or 1,2-diacyl-sn-glycerol 3-phosphate). Phosphatidic acid is transported to the mitochondrial outer membrane. Once in, it gets transported into the mitochondrial inner membrane. The phosphatidic acid reacts with cytidine triphosphate through a phosphatidate cytidyltransferase resulting in the release of a CDP-diacylglycerol (CDP-DG). The resulting compound reacts with a glycerol 3-phosphate through a CDP-diacylglycerol-glycerol-3-phosphate 3-phosphatidyltransferase resulting in the release of cytidine monophosphate and phosphatidylglycerophosphate (PGP). PGP reacts with phosphatidylglycerophosphatase GEP4 resulting in the release of phosphatidylglycerol (PG). PG reacts with a CDP-DG through a cardiolipin synthase resulting in the release of CL and cytidine monophosphate. Cardiolipin remodelling begins with the removal of an acyl chain to form 1-monolysocardiolipin (1-MLCL) via the lipase Cld1p. This is followed by the enzyme Taz1p transferring an acyl chain from a phospholipid (e.g. phosphatidylcholine) to reform cardiolipin.

Reactions and transport:
1. Hydrogen Ion + Glycerone phosphate + NADPH => NADP + Glycerol 3-phosphate
2. (2E)-Hexadecenoyl-CoA + Glycerol 3-phosphate => Coenzyme A + 1-palmitoylglycerol 3-phosphate; catalyst: Glycerol-3-phosphate O-acyltransferase (GPT2, SCT1)
3. Palmityl-CoA + 1-palmitoylglycerol 3-phosphate => Coenzyme A + PA(12:0/15:0); catalyst: oleoyl-CoA: lysophosphatidate acyltransferase (LOA1, ALE1, TGL4, SLC1, TGL5)
4. Transport: PA(12:0/15:0) [Mitochondrial Outer Membrane] => PA(12:0/15:0) [Inner Membrane]; transporter: Ups1/Mdm35p heterodimer (UPS1, MDM35)
5. Transport: PA(12:0/15:0) [Endoplasmic Reticulum] => PA(12:0/15:0) [Mitochondrial Outer Membrane]; transporter: ERMES COMPLEX (MMM1, MDM12, MDM10, MDM34)
6. Cytidine triphosphate + Hydrogen Ion + PA(12:0/15:0) => CDP-DG(12:0/15:0) + Pyrophosphate; catalyst: Phosphatidate cytidylyltransferase (CDS1, TAM41); EC 2.7.7.41
7. CDP-DG(12:0/15:0) + Glycerol 3-phosphate => Cytidine monophosphate + PGP(16:0/16:0) + Hydrogen Ion; catalyst: CDP-diacylglycerol--glycerol-3-phosphate 3-phosphatidyltransferase (PGS1); EC 2.7.8.5
8. Water + PGP(16:0/16:0) => PG(16:0/16:0) + Phosphate; catalyst: Phosphatidylglycerophosphatase GEP4, mitochondrial (GEP4); EC 3.1.3.27
9. PG(16:0/16:0) + CDP-DG(15:1(9Z)/18:1(11Z)) => Cytidine monophosphate + CL(12:0/15:0/15:1(9Z)/18:1(11Z)) + Hydrogen Ion; catalyst: Cardiolipin synthase (CMP-forming) (CRD1); EC 2.7.8.41
10. CL(12:0/15:0/15:1(9Z)/18:1(11Z)) => CL(12:0/15:0/15:1(9Z)/18:1(11Z)) (the change is not specified)
11. CL(12:0/15:0/15:1(9Z)/18:1(11Z)) => 1-MLCL(0:0/12:0/15:0/15:1(9Z)); catalyst: lipase Cldp1 (CENPK1137D_3078)
12. 1-MLCL(0:0/12:0/15:0/15:1(9Z)) => 2-MLCL(12:0/15:0/15:1(9Z)/0:0)
13. 2-MLCL(12:0/15:0/15:1(9Z)/0:0) => 2-MLCL(12:0/15:0/15:1(9Z)/0:0) (the change is not specified)
14. 2-MLCL(12:0/15:0/15:1(9Z)/0:0) => CL(12:0/15:0/15:1(9Z)/18:1(11Z)); catalyst: transacylase Taz1p (CENPK1137D_1833)

Proteins:
Glycerol-3-phosphate O-acyltransferase 2 (GPT2, P36148); Glycerol-3-phosphate O-acyltransferase 1 (SCT1, P32784); acyl-CoA:lyso-phospholipid acyltransferase (ALE1, Q08548); Probable 1-acyl-sn-glycerol-3-phosphate acyltransferase (SLC1, P33333); Lipase 4 (TGL4, P36165); Lysophosphatidic acid:oleoyl-CoA acyltransferase 1 (LOA1, Q06508); Lipase 5 (TGL5, Q12043); CDP-diacylglycerol--glycerol-3-phosphate 3-phosphatidyltransferase (PGS1, P25578); Phosphatidate cytidylyltransferase, mitochondrial (TAM41, P53230); Phosphatidylglycerophosphatase GEP4, mitochondrial (GEP4, P38812); Protein UPS1, mitochondrial (UPS1, Q05776); Mitochondrial distribution and morphology protein 34 (MDM34, P53083); Phosphatidate cytidylyltransferase (CDS1, P38221); Mitochondrial distribution and morphology protein 35 (MDM35, O60200); Maintenance of mitochondrial morphology protein 1 (MMM1, P41800); Mitochondrial distribution and morphology protein 10 (MDM10, P18409); Mitochondrial distribution and morphology protein 12 (MDM12, Q92328); Cardiolipin synthase (CMP-forming) (CRD1, Q07560); lipase Cldp1 (CENPK1137D_3078, N1P9W4); transacylase Taz1p (CENPK1137D_1833, N1NWI7)

Metabolites:
(2E)-Hexadecenoyl-CoA; 1-MLCL(0:0/12:0/15:0/15:1(9Z)); 1-palmitoylglycerol 3-phosphate; 2-MLCL(12:0/15:0/15:1(9Z)/0:0); CDP-DG(12:0/15:0); CDP-DG(15:1(9Z)/18:1(11Z)); CL(12:0/15:0/15:1(9Z)/18:1(11Z)); Coenzyme A; Cytidine monophosphate; Cytidine triphosphate; Glycerol 3-phosphate; Glycerone phosphate; Hydrogen Ion; NADP; NADPH; PA(12:0/15:0); PG(16:0/16:0); PGP(16:0/16:0); Palmityl-CoA; Phosphate; Pyrophosphate; Water

References:
PMID 8196651, PMID 7961476, PMID 15210723, PMID 7476212, PMID 8789261, PMID 9169874, PMID 11544256, PMID 8196765, PMID 24374639, PMID 7608137, PMID 1332308, PMID 8972579, PMID 8203164

Pathway: Cardiolipin Biosynthesis CL(12:0/15:0/15:1(9Z)/18:1(11Z)) (SMP0006044, PW006842)